Organism: Mus musculus
Category: Metabolic

Steps:
1. NADH + Dihydroxyacetone phosphate + Hydrogen Ion => NAD + Glycerol 3-phosphate; catalysed by Glycerol-3-phosphate dehydrogenase [NAD(+)], cytoplasmic (Gpd1)
2. Stearoyl-CoA + Glycerol 3-phosphate => Coenzyme A + LPA(18:0/0:0); catalysed by Glycerol-3-phosphate acyltransferase 1, mitochondrial (Gpam)
3. Transport: LPA(18:0/0:0) [Mitochondrial Outer Membrane] => LPA(18:0/0:0) [Endoplasmic Reticulum Membrane]
4. LPA(18:0/0:0) + Gondoyl-CoA => Coenzyme A + PA(18:0/20:1(11Z)); catalysed by 1-acyl-sn-glycerol-3-phosphate acyltransferase beta (Agpat2)
5. Water + PA(18:0/20:1(11Z)) => Phosphate + DG(18:0/20:1(11Z)/0:0); catalysed by Phosphatidate phosphatase LPIN1 (Lpin1)
6. Arachidonyl-CoA + DG(18:0/20:1(11Z)/0:0) => Coenzyme A + TG(18:0/20:1(11Z)/20:4(5Z,8Z,11Z,14Z))[iso6]; catalysed by Diacylglycerol O-acyltransferase 1 (Dgat1)

Linked pathways:
Glycolysis via Dihydroxyacetone phosphate

Proteins:
Diacylglycerol O-acyltransferase 1 (Dgat1, Q9Z2A7); Glycerol-3-phosphate acyltransferase 1, mitochondrial (Gpam, Q61586); Phosphatidate phosphatase LPIN1 (Lpin1, Q91ZP3); 1-acyl-sn-glycerol-3-phosphate acyltransferase beta (Agpat2, Q8K3K7); Glycerol-3-phosphate dehydrogenase [NAD(+)], cytoplasmic (Gpd1, P13707)

Metabolites:
Arachidonyl-CoA; Coenzyme A; DG(18:0/20:1(11Z)/0:0); Dihydroxyacetone phosphate; Glycerol 3-phosphate; Gondoyl-CoA; Hydrogen Ion; LPA(18:0/0:0); NAD; NADH; PA(18:0/20:1(11Z)); Phosphate; Stearoyl-CoA; TG(18:0/20:1(11Z)/20:4(5Z,8Z,11Z,14Z))[iso6]; Water

Description:
A triglyceride (TG, triacylglycerol, TAG, or triacylglyceride) is an ester derived from glycerol and three fatty acids. Triglycerides are the main constituents of body fat in humans and other animals, as well as vegetable fat. They are also present in the blood to enable the bidirectional transference of adipose fat and blood glucose from the liver, and are a major component of human skin oils (Wikipedia). De novo biosynthesis of triglycerides is also known as the phosphatidic acid pathway, and it is mainly associated with the liver and adipose tissue. All membrane-localized enzymes are coloured dark green in the image. First, dihydroxyacetone phosphate (or glycerone phosphate) from glycolysis is used by the cytosolic enzyme glycerol-3-phosphate dehydrogenase [NAD(+)] to synthesize sn-glycerol 3-phosphate. Second, the mitochondrial outer membrane enzyme glycerol-3-phosphate acyltransferase esterifies an acyl-group to the sn-1 position of sn-glycerol 3-phosphate to form 1-acyl-sn-glycerol 3-phosphate (lysophosphatidic acid or LPA). The next three steps are localized to the endoplasmic reticulum membrane. The enzyme 1-acyl-sn-glycerol-3-phosphate acyltransferase converts LPA into phosphatidic acid (1,2-diacyl-sn-glycerol 3-phosphate) by esterifying an acyl-group to the sn-2 position of the glycerol backbone. Next, magnesium-dependent phosphatidate phosphatase catalyzes the conversion of phosphatidic acid into diacylglycerol. Last, the enzyme diacylglycerol O-acyltransferase synthesizes triacylglycerol from diacylglycerol and a fatty acyl-CoA.

Pathway: De Novo Triacylglycerol Biosynthesis TG(18:0/20:1(11Z)/20:4(5Z,8Z,11Z,14Z)) (SMP0065965, PW066975)